One subsystem of iBWG_1329 (pascalaldo/bigg_models_data), a genome-scale metabolic model of an organism or community that the file does not name: 287 reactions and 7 genes (part 2 of 2).
The model file names no subsystems; reactions are grouped by the subsystem or pathway that their identifiers have in BiGG, VMH, KEGG or MetaCyc, so a group may be only a fragment of its pathway.

142. GTP transport via diffusion (extracellular to periplasm)
   GTP [extracellular space] ⇌ GTP [periplasm]
   Genes: BWG_0223 or BWG_0781 or BWG_1205 or BWG_1989

143. hydrogen peroxide transport via diffusion (external)
   Hydrogen peroxide [extracellular space] ⇌ Hydrogen peroxide [periplasm]
   Genes: BWG_0223 or BWG_0781 or BWG_1205 or BWG_1989

144. H2O transport via diffusion (extracellular to periplasm)
   H2O [extracellular space] ⇌ H2O [periplasm]
   Genes: BWG_0809 or BWG_3545 or BWG_1989 or BWG_0223 or BWG_1150 or BWG_1205 or BWG_0781 (can also be spontaneous)

145. h2s transport via diffusion (extracellular to periplasm)
   Hydrogen sulfide [extracellular space] ⇌ Hydrogen sulfide [periplasm]
   Genes: BWG_0223 or BWG_0781 or BWG_1205 or BWG_1989

146. hydrogen transport via diffusion (extracellular to periplasm)
   H2 [extracellular space] ⇌ H2 [periplasm]
   Genes: BWG_0223 or BWG_0781 or BWG_1205 or BWG_1989

147. 3-hydroxycinnamic acid transport via diffusion (extracellular to periplasm)
   3-hydroxycinnamic acid [extracellular space] ⇌ 3-hydroxycinnamic acid [periplasm]
   Genes: BWG_0223 or BWG_0781 or BWG_1205 or BWG_1989

148. mercury (Hg+2) transport via diffusion (extracellular to periplasm)
   Hg2+ [extracellular space] ⇌ Hg2+ [periplasm]
   Genes: BWG_0223 or BWG_0781 or BWG_1205 or BWG_1989

149. L-histidine transport via diffusion (extracellular to periplasm)
   L-Histidine [extracellular space] ⇌ L-Histidine [periplasm]
   Genes: BWG_0223 or BWG_0781 or BWG_1205 or BWG_1989

150. L-homoserine transport via diffusion (extracellular to periplasm)
   L-Homoserine [extracellular space] ⇌ L-Homoserine [periplasm]
   Genes: BWG_0223 or BWG_0781 or BWG_1205 or BWG_1989

151. 3-(3-hydroxyphenyl)propionate transport via diffusion (extracellular to periplasm)
   3-(3-hydroxy-phenyl)propionate [extracellular space] ⇌ 3-(3-hydroxy-phenyl)propionate [periplasm]
   Genes: BWG_0781 or BWG_1205 or BWG_1989 or BWG_0223

152. Hexanoate transport via diffusion (extracellular to periplasm)
   Hexanoate (n-C6:0) [extracellular space] ⇌ Hexanoate (n-C6:0) [periplasm]
   Genes: BWG_1989 or BWG_0223 or BWG_0781 or BWG_1205

153. Hypoxanthine transport via diffusion (extracellular to periplasm)
   Hypoxanthine [extracellular space] ⇌ Hypoxanthine [periplasm]
   Genes: BWG_0223 or BWG_0781 or BWG_1205 or BWG_1989

154. proton transport via diffusion (extracellular to periplasm)
   H+ [extracellular space] ⇌ H+ [periplasm]
   Genes: BWG_0781 or BWG_1205 or BWG_1989 or BWG_0223

155. L-idonate transport via diffusion (extracellular to periplasm)
   L-Idonate [extracellular space] ⇌ L-Idonate [periplasm]
   Genes: BWG_0223 or BWG_0781 or BWG_1205 or BWG_1989

156. L-isoleucine transport via diffusion (extracellular to periplasm)
   L-Isoleucine [extracellular space] ⇌ L-Isoleucine [periplasm]
   Genes: BWG_0223 or BWG_0781 or BWG_1205 or BWG_1989

157. IMP transport via diffusion (extracellular to periplasm)
   IMP [extracellular space] ⇌ IMP [periplasm]
   Genes: BWG_0223 or BWG_0781 or BWG_1205 or BWG_1989

158. Indole transport via diffusion (extracellular to periplasm)
   Indole [extracellular space] ⇌ Indole [periplasm]
   Genes: BWG_0223 or BWG_0781 or BWG_1205 or BWG_1989

159. inositol transport via diffusion (extracellular to periplasm)
   myo-Inositol [extracellular space] ⇌ myo-Inositol [periplasm]
   Genes: BWG_0223 or BWG_0781 or BWG_1205 or BWG_1989

160. isethionate transport via diffusion (extracellular to periplasm)
   Isethionic acid [extracellular space] ⇌ Isethionic acid [periplasm]
   Genes: BWG_0223 or BWG_0781 or BWG_1205 or BWG_1989

161. potassium transport via diffusion (extracellular to periplasm)
   potassium [extracellular space] ⇌ potassium [periplasm]
   Genes: BWG_0223 or BWG_0781 or BWG_1205 or BWG_1989

162. L-alanyl-D-glutamate transport via diffusion (extracellular to periplasm)
   L-alanine-D-glutamate [extracellular space] ⇌ L-alanine-D-glutamate [periplasm]
   Genes: BWG_1989 or BWG_1205 or BWG_0223 or BWG_0781

163. L-alanyl-L-glutamate transport via diffusion (extracellular to periplasm)
   L-alanine-L-glutamate [extracellular space] ⇌ L-alanine-L-glutamate [periplasm]
   Genes: BWG_1989 or BWG_1205 or BWG_0223 or BWG_0781

164. Lactose transport via diffusion (extracellular to periplasm)
   Lactose [extracellular space] ⇌ Lactose [periplasm]
   Genes: BWG_0223 or BWG_0781 or BWG_1205 or BWG_1989

165. L-leucine transport via diffusion (extracellular to periplasm)
   L-Leucine [extracellular space] ⇌ L-Leucine [periplasm]
   Genes: BWG_0223 or BWG_0781 or BWG_1205 or BWG_1989

166. lipoate transport via diffusion (extracellular to periplasm)
   Lipoate [extracellular space] ⇌ Lipoate [periplasm]
   Genes: BWG_1205 or BWG_1989 or BWG_0781 or BWG_0223

167. L-lysine transport via diffusion (extracellular to periplasm)
   L-Lysine [extracellular space] ⇌ L-Lysine [periplasm]
   Genes: BWG_0223 or BWG_0781 or BWG_1205 or BWG_1989

168. L-Lyxose transport via diffusion (extracellular to periplasm)
   L-Lyxose [extracellular space] ⇌ L-Lyxose [periplasm]
   Genes: BWG_0223 or BWG_0781 or BWG_1205 or BWG_1989

169. D-Malate transport via diffusion (extracellular to periplasm)
   D-Malate [extracellular space] ⇌ D-Malate [periplasm]
   Genes: BWG_1989 or BWG_1205 or BWG_0223 or BWG_0781

170. Malate transport via diffusion (extracellular to periplasm)
   L-Malate [extracellular space] ⇌ L-Malate [periplasm]
   Genes: BWG_0223 or BWG_0781 or BWG_1205 or BWG_1989

171. Mannose 6-phosphate transport via diffusion (extracellular to periplasm)
   D-Mannose 6-phosphate [extracellular space] ⇌ D-Mannose 6-phosphate [periplasm]
   Genes: BWG_0223 or BWG_0781 or BWG_1205 or BWG_1989

172. 2-O-alpha-mannosyl-D-glycerate transport via diffusion (extracellular to periplasm)
   2(alpha-D-Mannosyl)-D-glycerate [extracellular space] ⇌ 2(alpha-D-Mannosyl)-D-glycerate [periplasm]
   Genes: BWG_0223 or BWG_0781 or BWG_1205 or BWG_1989

173. D-mannose transport via diffusion (extracellular to periplasm)
   D-Mannose [extracellular space] ⇌ D-Mannose [periplasm]
   Genes: BWG_0223 or BWG_0781 or BWG_1205 or BWG_1989

174. melibiose transport via diffusion (extracellular to periplasm)
   Melibiose [extracellular space] ⇌ Melibiose [periplasm]
   Genes: BWG_0223 or BWG_0781 or BWG_1205 or BWG_1989

175. Methanol transport via diffusion (extracellular to periplasm)
   Methanol [extracellular space] ⇌ Methanol [periplasm]
   Genes: BWG_1205 or BWG_0781 or BWG_1989 or BWG_0223

176. D-methionine transport via diffusion (extracellular to periplasm)
   D-Methionine [extracellular space] ⇌ D-Methionine [periplasm]
   Genes: BWG_0223 or BWG_0781 or BWG_1205 or BWG_1989

177. L-methionine S-oxide diffusion (extracellular)
   L-Methionine Sulfoxide [extracellular space] ⇌ L-Methionine Sulfoxide [periplasm]
   Genes: BWG_0223 or BWG_0781 or BWG_1205 or BWG_1989

178. L-methionine R-oxide diffusion (extracellular)
   L-methionine-R-sulfoxide [extracellular space] ⇌ L-methionine-R-sulfoxide [periplasm]
   Genes: BWG_0223 or BWG_0781 or BWG_1205 or BWG_1989

179. L-methionine transport via diffusion (extracellular to periplasm)
   L-Methionine [extracellular space] ⇌ L-Methionine [periplasm]
   Genes: BWG_0223 or BWG_0781 or BWG_1205 or BWG_1989

180. magnesium (Mg+2) transport via diffusion (extracellular to periplasm)
   magnesium [extracellular space] ⇌ magnesium [periplasm]
   Genes: BWG_0223 or BWG_0781 or BWG_1205 or BWG_1989

181. Minocycline transport via diffusion (extracellular to periplasm)
   minocycline [extracellular space] ⇌ minocycline [periplasm]
   Genes: BWG_1205 or BWG_1989 or BWG_0781 or BWG_0223

182. S-methyl-L-methionine transport via diffusion (extracellular to periplasm)
   S-Methyl-L-methionine [extracellular space] ⇌ S-Methyl-L-methionine [periplasm]
   Genes: BWG_0223 or BWG_0781 or BWG_1205 or BWG_1989

183. mannitol transport via diffusion (extracellular to periplasm)
   D-Mannitol [extracellular space] ⇌ D-Mannitol [periplasm]
   Genes: BWG_0223 or BWG_0781 or BWG_1205 or BWG_1989

184. Manganese (Mn+2) transport via diffusion (extracellular to periplasm)
   Mn2+ [extracellular space] ⇌ Mn2+ [periplasm]
   Genes: BWG_0223 or BWG_0781 or BWG_1205 or BWG_1989

185. molybdate transport via diffusion (extracellular to periplasm)
   Molybdate [extracellular space] ⇌ Molybdate [periplasm]
   Genes: BWG_0223 or BWG_0781 or BWG_1205 or BWG_1989

186. methanesulfonate transport via diffusion (extracellular to periplasm)
   methanesulfonate [extracellular space] ⇌ methanesulfonate [periplasm]
   Genes: BWG_0223 or BWG_0781 or BWG_1205 or BWG_1989

187. nitrious oxide transport via diffusion (extracellular to periplasm)
   Nitrous oxide [extracellular space] ⇌ Nitrous oxide [periplasm]
   Genes: BWG_0223 or BWG_0781 or BWG_1205 or BWG_1989

188. Nicotinic acid transport via diffusion (extracellular to periplasm)
   Nicotinate [extracellular space] ⇌ Nicotinate [periplasm]
   Genes: BWG_0223 or BWG_0781 or BWG_1205 or BWG_1989

189. sodium transport via diffusion (extracellular to periplasm)
   Sodium [extracellular space] ⇌ Sodium [periplasm]
   Genes: BWG_0223 or BWG_0781 or BWG_1205 or BWG_1989

190. ammonia transport via diffusion (extracellular to periplasm)
   Ammonium [extracellular space] ⇌ Ammonium [periplasm]
   Genes: BWG_0223 or BWG_0781 or BWG_1205 or BWG_1989

191. nickel transport via diffusion (extracellular to periplasm)
   nickel [extracellular space] ⇌ nickel [periplasm]
   Genes: BWG_0223 or BWG_0781 or BWG_1205 or BWG_1989

192. NMN transport via diffusion (extracellular to periplasm)
   NMN [extracellular space] ⇌ NMN [periplasm]
   Genes: BWG_0223 or BWG_0781 or BWG_1205 or BWG_1989

193. nitrite transport via diffusion (extracellular to periplasm)
   Nitrite [extracellular space] ⇌ Nitrite [periplasm]
   Genes: BWG_0223 or BWG_0781 or BWG_1205 or BWG_1989

194. nitrate transport via diffusion (extracellular to periplasm)
   Nitrate [extracellular space] ⇌ Nitrate [periplasm]
   Genes: BWG_1205 or BWG_0223 or BWG_0781 or BWG_1989

195. nitric oxide transport via diffusion (extracellular to periplasm)
   Nitric oxide [extracellular space] ⇌ Nitric oxide [periplasm]
   Genes: BWG_0223 or BWG_0781 or BWG_1205 or BWG_1989

196. superoxide anion transport via diffusion (extracellular to periplasm)
   Superoxide anion [extracellular space] ⇌ Superoxide anion [periplasm]
   Genes: BWG_1205 or BWG_1989 or BWG_0223 or BWG_0781

197. oxygen transport via diffusion (extracellular to periplasm)
   O2 [extracellular space] ⇌ O2 [periplasm]
   Genes: BWG_0223 or BWG_0781 or BWG_1205 or BWG_1989

198. Octanoate transport via diffusion (extracellular to periplasm)
   octanoate (n-C8:0) [extracellular space] ⇌ octanoate (n-C8:0) [periplasm]
   Genes: BWG_0223 or BWG_0781 or BWG_1205 or BWG_1989

199. ornithine transport via diffusion (extracellular to periplasm)
   Ornithine [extracellular space] ⇌ Ornithine [periplasm]
   Genes: BWG_0223 or BWG_0781 or BWG_1205 or BWG_1989

200. Orotate transport via diffusion (extracellular to periplasm)
   Orotate [extracellular space] ⇌ Orotate [periplasm]
   Genes: BWG_1989 or BWG_1205 or BWG_0781 or BWG_0223

201. phenethylacetaldehyde transport via diffusion (extracellular to periplasm)
   Phenylacetaldehyde [extracellular space] ⇌ Phenylacetaldehyde [periplasm]
   Genes: BWG_0223 or BWG_0781 or BWG_1205 or BWG_1989

202. phenethylamine transport via diffusion (extracellular to periplasm)
   Phenethylamine [extracellular space] ⇌ Phenethylamine [periplasm]
   Genes: BWG_0223 or BWG_0781 or BWG_1205 or BWG_1989

203. L-phenylalanine transport via diffusion (extracellular to periplasm)
   L-Phenylalanine [extracellular space] ⇌ L-Phenylalanine [periplasm]
   Genes: BWG_0223 or BWG_0781 or BWG_1205 or BWG_1989

204. phosphate transport via diffusion (extracellular to periplasm)
   Phosphate [extracellular space] ⇌ Phosphate [periplasm]
   Genes: BWG_0223 or BWG_0781 or BWG_1205 or BWG_1989

205. Pantothenate transport via diffusion (extracellular to periplasm)
   (R)-Pantothenate [extracellular space] ⇌ (R)-Pantothenate [periplasm]
   Genes: BWG_0223 or BWG_0781 or BWG_1205 or BWG_1989

206. propanal transport via diffusion (extracellular to periplasm)
   Propanal [extracellular space] ⇌ Propanal [periplasm]
   Genes: BWG_0223 or BWG_0781 or BWG_1205 or BWG_1989

207. propionate transport via diffusion
   Propionate (n-C3:0) [extracellular space] ⇌ Propionate (n-C3:0) [periplasm]
   Genes: BWG_1205 or BWG_0781 or BWG_1989 or BWG_0223

208. 3-phenylpropionate transport via diffusion (extracellular to periplasm)
   Phenylpropanoate [extracellular space] ⇌ Phenylpropanoate [periplasm]
   Genes: BWG_0223 or BWG_0781 or BWG_1205 or BWG_1989

209. Phosphonate transport via diffusion (extracellular to periplasm)
   Phosphonate [extracellular space] ⇌ Phosphonate [periplasm]
   Genes: BWG_0223 or BWG_0781 or BWG_1205 or BWG_1989

210. L-Prolinylglycine transport via diffusion (extracellular to periplasm)
   L-Prolinylglycine [extracellular space] ⇌ L-Prolinylglycine [periplasm]
   Genes: BWG_0223 or BWG_0781 or BWG_1205 or BWG_1989

211. L-proline transport via diffusion (extracellular to periplasm)
   L-Proline [extracellular space] ⇌ L-Proline [periplasm]
   Genes: BWG_1205 or BWG_1989 or BWG_0223 or BWG_0781

212. psicoselysine transporter via diffusion (extracellular)
   psicoselysine [extracellular space] ⇌ psicoselysine [periplasm]
   Genes: BWG_1989 or BWG_1205 or BWG_0223 or BWG_0781

213. phospho-L-serine transport via diffusion (extracellular to periplasm)
   O-Phospho-L-serine [extracellular space] ⇌ O-Phospho-L-serine [periplasm]
   Genes: BWG_0223 or BWG_0781 or BWG_1205 or BWG_1989

214. putrescine transport via diffusion (extracellular to periplasm)
   Putrescine [extracellular space] ⇌ Putrescine [periplasm]
   Genes: BWG_0223 or BWG_0781 or BWG_1205 or BWG_1989

215. pyridoxamine transport via diffusion (extracellular)
   Pyridoxamine [extracellular space] ⇌ Pyridoxamine [periplasm]
   Genes: BWG_1989 or BWG_0781 or BWG_1205 or BWG_0223

216. pyridoxine transport via diffusion (extracellular)
   Pyridoxine [extracellular space] ⇌ Pyridoxine [periplasm]
   Genes: BWG_1989 or BWG_0781 or BWG_1205 or BWG_0223

217. pyridoxal transport via diffusion (extracellular)
   Pyridoxal [extracellular space] ⇌ Pyridoxal [periplasm]
   Genes: BWG_1989 or BWG_0781 or BWG_1205 or BWG_0223

218. pyruvate transport via diffusion (extracellular to periplasm)
   Pyruvate [extracellular space] ⇌ Pyruvate [periplasm]
   Genes: BWG_0223 or BWG_0781 or BWG_1205 or BWG_1989

219. Quinate transport via diffusion (extracellular to periplasm)
   Quinate [extracellular space] ⇌ Quinate [periplasm]
   Genes: BWG_1989 or BWG_1205 or BWG_0223 or BWG_0781

220. Ribose 5-phosphate transport via diffusion (extracellular to periplasm)
   alpha-D-Ribose 5-phosphate [extracellular space] ⇌ alpha-D-Ribose 5-phosphate [periplasm]
   Genes: BWG_0223 or BWG_0781 or BWG_1205 or BWG_1989

221. ribose transport via diffusion (extracellular to periplasm)
   D-Ribose [extracellular space] ⇌ D-Ribose [periplasm]
   Genes: BWG_0223 or BWG_0781 or BWG_1205 or BWG_1989

222. L-rhamnose transport via diffusion (extracellular to periplasm)
   L-Rhamnose [extracellular space] ⇌ L-Rhamnose [periplasm]
   Genes: BWG_1989 or BWG_0223 or BWG_0781 or BWG_1205

223. D-sorbitol transport via diffusion (extracellular to periplasm)
   D-Sorbitol [extracellular space] ⇌ D-Sorbitol [periplasm]
   Genes: BWG_0223 or BWG_0781 or BWG_1205 or BWG_1989

224. selenate transport via diffusion (extracellular to periplasm)
   Selenate [extracellular space] ⇌ Selenate [periplasm]
   Genes: BWG_1205 or BWG_0781 or BWG_1989 or BWG_0223

225. L-serine transport via diffusion (extracellular to periplasm)
   L-Serine [extracellular space] ⇌ L-Serine [periplasm]
   Genes: BWG_0223 or BWG_0781 or BWG_1205 or BWG_1989

226. shikimate transport via diffusion (extracellular to periplasm)
   Shikimate [extracellular space] ⇌ Shikimate [periplasm]
   Genes: BWG_0223 or BWG_0781 or BWG_1205 or BWG_1989

227. selenite transport via diffusion (extracellular to periplasm)
   selenite [extracellular space] ⇌ selenite [periplasm]
   Genes: BWG_1205 or BWG_0781 or BWG_1989 or BWG_0223

228. SO2 transport via diffusion (extracellular to periplasm)
   sulfur dioxide [extracellular space] ⇌ sulfur dioxide [periplasm]
   Genes: BWG_0223 or BWG_0781 or BWG_1205 or BWG_1989

229. sulfite transport via diffusion (extracellular to periplasm)
   Sulfite [extracellular space] ⇌ Sulfite [periplasm]
   Genes: BWG_0223 or BWG_0781 or BWG_1205 or BWG_1989

230. sulfate transport via diffusion (extracellular to periplasm)
   Sulfate [extracellular space] ⇌ Sulfate [periplasm]
   Genes: BWG_0223 or BWG_0781 or BWG_1205 or BWG_1989

231. spermidine transport via diffusion (extracellular to periplasm)
   Spermidine [extracellular space] ⇌ Spermidine [periplasm]
   Genes: BWG_0223 or BWG_0781 or BWG_1205 or BWG_1989

232. succinate transport via diffusion (extracellular to periplasm)
   Succinate [extracellular space] ⇌ Succinate [periplasm]
   Genes: BWG_0223 or BWG_0781 or BWG_1205 or BWG_1989

233. sucrose transport transport via diffusion (extracellular to periplasm)
   Sucrose [extracellular space] ⇌ Sucrose [periplasm]
   Genes: BWG_0223 or BWG_0781 or BWG_1205 or BWG_1989

234. sulfoaceate transport via diffusion (extracellular to periplasm)
   sulfoacetate [extracellular space] ⇌ sulfoacetate [periplasm]
   Genes: BWG_1205 or BWG_1989 or BWG_0223 or BWG_0781

235. D-tartrate transport via diffusion (extracellular to periplasm)
   D-tartrate [extracellular space] ⇌ D-tartrate [periplasm]
   Genes: BWG_1205 or BWG_1989 or BWG_0223 or BWG_0781

236. Tartrate transport via diffusion (extracellular to periplasm)
   L-tartrate [extracellular space] ⇌ L-tartrate [periplasm]
   Genes: BWG_0223 or BWG_0781 or BWG_1205 or BWG_1989

237. taurine transport via diffusion (extracellular to periplasm)
   Taurine [extracellular space] ⇌ Taurine [periplasm]
   Genes: BWG_0223 or BWG_0781 or BWG_1205 or BWG_1989

238. Thiocyanate transport via diffusion (extracellular to periplasm)
   Thiocyanate [extracellular space] ⇌ Thiocyanate [periplasm]
   Genes: BWG_0223 or BWG_0781 or BWG_1205 or BWG_1989

239. thymidine transport via diffusion (extracellular to periplasm)
   Thymidine [extracellular space] ⇌ Thymidine [periplasm]
   Genes: BWG_0223 or BWG_0781 or BWG_1205 or BWG_1989

240. Thiamine transport via diffusion (extracellular to periplasm)
   Thiamin [extracellular space] ⇌ Thiamin [periplasm]
   Genes: BWG_0223 or BWG_0781 or BWG_1205 or BWG_1989

241. phospho-L-threonine transport via diffusion (extracellular to periplasm)
   L-Threonine O-3-phosphate [extracellular space] ⇌ L-Threonine O-3-phosphate [periplasm]
   Genes: BWG_0223 or BWG_0781 or BWG_1205 or BWG_1989

242. L-threonine transport via diffusion (extracellular to periplasm)
   L-Threonine [extracellular space] ⇌ L-Threonine [periplasm]
   Genes: BWG_0223 or BWG_0781 or BWG_1205 or BWG_1989

243. thymine transport via diffusion (extracellular to periplasm)
   Thymine [extracellular space] ⇌ Thymine [periplasm]
   Genes: BWG_0781 or BWG_1205 or BWG_1989 or BWG_0223

244. Trimethylamine N-oxide transport via diffusion (extracellular to periplasm)
   Trimethylamine N-oxide [extracellular space] ⇌ Trimethylamine N-oxide [periplasm]
   Genes: BWG_0223 or BWG_0781 or BWG_1205 or BWG_1989

245. Trimethylamine transport via diffusion (extracellular to periplasm)
   trimethylamine [extracellular space] ⇌ trimethylamine [periplasm]
   Genes: BWG_0223 or BWG_0781 or BWG_1205 or BWG_1989

246. trehalose transport via diffusion (extracellular to periplasm)
   Trehalose [extracellular space] ⇌ Trehalose [periplasm]
   Genes: BWG_0223 or BWG_0781 or BWG_1205 or BWG_1989

247. L-tryptophan transport via diffusion (extracellular to periplasm)
   L-Tryptophan [extracellular space] ⇌ L-Tryptophan [periplasm]
   Genes: BWG_0223 or BWG_0781 or BWG_1205 or BWG_1989

248. thiosulfate transport via diffusion (extracellular to periplasm)
   Thiosulfate [extracellular space] ⇌ Thiosulfate [periplasm]
   Genes: BWG_0223 or BWG_0781 or BWG_1205 or BWG_1989

249. Tetracycline transport via diffusion (extracellular to periplasm)
   tetracycline [extracellular space] ⇌ tetracycline [periplasm]
   Genes: BWG_1205 or BWG_1989 or BWG_0781 or BWG_0223

250. tungstate transport via diffusion (extracellular to periplasm)
   tungstate [extracellular space] ⇌ tungstate [periplasm]
   Genes: BWG_1989 or BWG_1205 or BWG_0223 or BWG_0781

251. tyramine transport via diffusion (extracellular to periplasm)
   Tyramine [extracellular space] ⇌ Tyramine [periplasm]
   Genes: BWG_0223 or BWG_0781 or BWG_1205 or BWG_1989

252. phopho-L-tyrosine transport via diffusion (extracellular to periplasm)
   Phosphotyrosine [extracellular space] ⇌ Phosphotyrosine [periplasm]
   Genes: BWG_1989 or BWG_0223 or BWG_0781 or BWG_1205

253. L-tyrosine transport via diffusion (extracellular to periplasm)
   L-Tyrosine [extracellular space] ⇌ L-Tyrosine [periplasm]
   Genes: BWG_0223 or BWG_0781 or BWG_1205 or BWG_1989

254. UDP-N-acetyl-D-glucosamine transport via diffusion (extracellular to periplasm)
   UDP-N-acetyl-D-glucosamine [extracellular space] ⇌ UDP-N-acetyl-D-glucosamine [periplasm]
   Genes: BWG_0223 or BWG_0781 or BWG_1205 or BWG_1989

255. UDP-N-acetyl-D-galactosamine transport via diffusion (extracellular to periplasm)
   UDP-N-acetyl-D-galactosamine [extracellular space] ⇌ UDP-N-acetyl-D-galactosamine [periplasm]
   Genes: BWG_0223 or BWG_0781 or BWG_1205 or BWG_1989

256. UDPgalactose transport via diffusion (extracellular to periplasm)
   UDPgalactose [extracellular space] ⇌ UDPgalactose [periplasm]
   Genes: BWG_0223 or BWG_0781 or BWG_1205 or BWG_1989

257. UDP-D-glucuronate transport via diffusion (extracellular to periplasm)
   UDP-D-glucuronate [extracellular space] ⇌ UDP-D-glucuronate [periplasm]
   Genes: BWG_0223 or BWG_0781 or BWG_1205 or BWG_1989

258. UDPglucose transport via diffusion (extracellular to periplasm)
   UDPglucose [extracellular space] ⇌ UDPglucose [periplasm]
   Genes: BWG_0223 or BWG_0781 or BWG_1205 or BWG_1989

259. UMP transport via diffusion (extracellular to periplasm)
   UMP [extracellular space] ⇌ UMP [periplasm]
   Genes: BWG_0781 or BWG_1205 or BWG_1989 or BWG_0223

260. uracil transport via diffusion (extracellular to periplasm)
   Uracil [extracellular space] ⇌ Uracil [periplasm]
   Genes: BWG_0223 or BWG_0781 or BWG_1205 or BWG_1989

261. Urea transport via diffusion (extracellular to periplasm)
   Urea [extracellular space] ⇌ Urea [periplasm]
   Genes: BWG_0223 or BWG_0781 or BWG_1205 or BWG_1989

262. L-valine transport via diffusion (extracellular to periplasm)
   L-Valine [extracellular space] ⇌ L-Valine [periplasm]
   Genes: BWG_0223 or BWG_0781 or BWG_1205 or BWG_1989

263. xanthine transport via diffusion (extracellular to periplasm)
   Xanthine [extracellular space] ⇌ Xanthine [periplasm]
   Genes: BWG_0223 or BWG_0781 or BWG_1205 or BWG_1989

264. XMP transport via diffusion (extracellular to periplasm)
   Xanthosine 5'-phosphate [extracellular space] ⇌ Xanthosine 5'-phosphate [periplasm]
   Genes: BWG_0223 or BWG_0781 or BWG_1205 or BWG_1989

265. xanthosine transport via diffusion (extracellular to periplasm)
   Xanthosine [extracellular space] ⇌ Xanthosine [periplasm]
   Genes: BWG_0223 or BWG_0781 or BWG_1205 or BWG_1989

266. L-xylulose transport via diffusion (extracellular to periplasm)
   L-Xylulose [extracellular space] ⇌ L-Xylulose [periplasm]
   Genes: BWG_0223 or BWG_0781 or BWG_1205 or BWG_1989

267. D-xylose transport via diffusion (extracellular to periplasm)
   D-Xylose [extracellular space] ⇌ D-Xylose [periplasm]
   Genes: BWG_0223 or BWG_0781 or BWG_1205 or BWG_1989

268. zinc (Zn+2) transport via diffusion (extracellular to periplasm)
   Zinc [extracellular space] ⇌ Zinc [periplasm]
   Genes: BWG_0223 or BWG_0781 or BWG_1205 or BWG_1989

269. deoxyribose transport via diffusion extracellular to periplasm
   2-Deoxy-D-ribose [extracellular space] ⇌ 2-Deoxy-D-ribose [periplasm]
   Genes: BWG_0223 or BWG_1205 or BWG_1989

270. 3 Phospho D glycerate transport via diffusion extracellular to periplasm
   3-Phospho-D-glycerate [extracellular space] ⇌ 3-Phospho-D-glycerate [periplasm]
   Genes: BWG_0223 or BWG_1205 or BWG_1989

271. Salmochelin SX via diffusion extracellular to periplasm
   Salmochelin-SX [extracellular space] ⇌ Salmochelin-SX [periplasm]
   Genes: BWG_0223 or BWG_1205 or BWG_1989

272. citrate transport via diffusion extracellular to periplasm
   Isocitrate [extracellular space] ⇌ Isocitrate [periplasm]
   Genes: BWG_0223 or BWG_1205 or BWG_1989

273. L cystine transport via diffusion extracellular to periplasm
   L-Cystine [extracellular space] ⇌ L-Cystine [periplasm]
   Genes: BWG_0223 or BWG_1205 or BWG_1989

274. Oxaloacetate transport via diffusion extracellular to periplasm, EC 5.3.2.2
   Oxaloacetate [extracellular space] ⇌ Oxaloacetate [periplasm]
   Genes: BWG_1205 or BWG_0223 or BWG_1989

275. Tetrathionate transport via diffusion extracellular to periplasm
   Tetrathionate [extracellular space] ⇌ Tetrathionate [periplasm]
   Genes: BWG_0223 or BWG_1205 or BWG_1989

276. D Tagatose transport via diffusion extracellular to periplasm
   D-Tagatose [extracellular space] ⇌ D-Tagatose [periplasm]
   Genes: BWG_0223 or BWG_1205 or BWG_1989

277. cisaconitat transport via diffusion extracellular to periplasm
   cis-Aconitate [extracellular space] ⇌ cis-Aconitate [periplasm]
   Genes: BWG_0223 or BWG_1205 or BWG_1989

278. Aminoimidazole riboside transport via diffusion extracellular to periplasm
   Aminoimidazole-riboside [extracellular space] ⇌ Aminoimidazole-riboside [periplasm]
   Genes: BWG_0223 or BWG_1205 or BWG_1989

279. AEP transport via diffusion extracellular to periplasm
   2-Aminoethylphosphonate [extracellular space] ⇌ 2-Aminoethylphosphonate [periplasm]
   Genes: BWG_0223 or BWG_1205 or BWG_1989

280. D Glycerate 2 phosphate transport via diffusion extracellular to periplasm
   D-Glycerate-2-phosphate [extracellular space] ⇌ D-Glycerate-2-phosphate [periplasm]
   Genes: BWG_0223 or BWG_1205 or BWG_1989

281. Formamide transport via diffusion extracellular to periplasm
   Formamide [extracellular space] ⇌ Formamide [periplasm]
   Genes: BWG_0223 or BWG_1205 or BWG_1989

282. cellobiose transport transport via diffusion extracellular to periplasm
   cellobiose [extracellular space] ⇌ Cellobiose [periplasm]
   Genes: BWG_0223 or BWG_0781 or BWG_1205 or BWG_1989

283. 3 hydroxyphenylacetic acid transport via diffusion extracellular to periplasm
   3 Hydroxyphenylacetic acid [extracellular space] ⇌ 3 Hydroxyphenylacetic acid [periplasm]
   Genes: BWG_0223 or BWG_0781 or BWG_1205 or BWG_1989

284. D Galactosamine transport transport via diffusion extracellular to periplasm
   D Galactosamine [extracellular space] ⇌ D Galactosamine [periplasm]
   Genes: BWG_0223 or BWG_0781 or BWG_1205 or BWG_1989

285. Salicin transport transport via diffusion extracellular to periplasm
   Salicin [extracellular space] ⇌ Salicin [periplasm]
   Genes: BWG_0223 or BWG_0781 or BWG_1205 or BWG_1989

286. raffinose transport transport via diffusion extracellular to periplasm
   Raffinose [extracellular space] ⇌ Raffinose [periplasm]
   Genes: BWG_0223 or BWG_0781 or BWG_1205 or BWG_1989

287. D-arabinose transport via diffusion (extracellular to periplasm)
   D-Arabinose [extracellular space] ⇌ D-Arabinose [periplasm]
   Genes: BWG_0223 or BWG_0781 or BWG_1205 or BWG_1989

Subsystem: Transport, Outer Membrane Porin